model_updatedBiggDatabase (BioSystemsUM/bit-analysis): Reactions with no subsystem (part 5 of 5)
Organism: an organism or community that the file does not name
625 reactions and 447 genes.

493. murein5p5p5p p→2.0ala D p+murein5px4px4p p
   murein5p5p5p p Three linked disacharide pentapeptide murein units (uncrosslinked, middle of chain) → 2 ala D p D-Alanine + murein5px4px4p p Three disacharide linked murein units (pentapeptide crosslinked tetrapeptide (A2pm->D-ala) tetrapeptide corsslinked tetrapeptide (A2pm->D-ala)) (middle of chain)  (periplasm)
   Genes: NP_217351

494. h2o p+lcts p→gal p+glc D p, EC 3.2.1.108, 3.2.1.23
   lcts p Lactose C12H22O11 + h2o p H2O H2O → gal p D-Galactose + glc D p D-Glucose  (periplasm)
   Genes: NP_216582

495. cdpdodec11eg c+h2o c→cmp c+2.0h c+pa181 c, EC 3.6.1.26
   cdpdodec11eg c CDP-1,2-dioctadec-11-enoylglycerol + h2o c H2O H2O → pa181 c 1,2-dioctadec-11-enoyl-sn-glycerol 3-phosphate + 2 h c H+ + cmp c CMP C9H12N3O8P  (cytosol)
   Genes: NP_215179

496. h2o c+hdcoa c→coa c+h c+hdcea c
   h2o c H2O H2O + hdcoa c Hexadecenoyl-CoA (n-C16:1CoA) → h c H+ + hdcea c Hexadecenoate (n-C16:1) + coa c Coenzyme A  (cytosol)
   Genes: NP_217276 or YP_177694

497. 2p4c2me c→2mecdp c+cmp c, EC 4.6.1.12
   2p4c2me c 2-phospho-4-(cytidine 5'-diphospho)-2-C-methyl-D-erythritol → cmp c CMP C9H12N3O8P + 2mecdp c 2-C-methyl-D-erythritol 2,4-cyclodiphosphate  (cytosol)
   Genes: NP_215689

498. 3ig3p c+ser L c→g3p c+h2o c+trp L c, EC 4.2.1.20
   ser L c L-Serine + 3ig3p c C'-(3-Indolyl)-glycerol 3-phosphate → g3p c Glyceraldehyde 3-phosphate + trp L c L-Tryptophan + h2o c H2O H2O  (cytosol)
   Genes: NP_214915 and NP_216762

499. atp c+trnatrp c+trp L c→amp c+ppi c+trptrna c, EC 6.1.1.2
   trp L c L-Tryptophan + atp c ATP C10H12N5O13P3 + trnatrp c TRNA(Trp) → amp c AMP C10H12N5O7P + ppi c Diphosphate + trptrna c L-Tryptophanyl-tRNA(Trp)  (cytosol)
   Genes: NP_216295

500. atp c+xylu D c→adp c+h c+xu5p D c, EC 2.7.1.17
   xylu D c D-Xylulose + atp c ATP C10H12N5O13P3 → adp c ADP C10H12N5O10P2 + h c H+ + xu5p D c D-Xylulose 5-phosphate  (cytosol)
   Genes: NP_217343 or NP_217731

501. asp L c→fum c+nh4 c, EC 4.3.1.1
   asp L c L-Aspartate → fum c Fumarate + nh4 c Ammonium  (cytosol)
   Genes: NP_218435

502. cit m⇌icit m, EC 4.2.1.3
   cit m Citrate ⇌ icit m Isocitrate  (mitochondria)
   Genes: NP_216135

503. icit m+nadp m⇌akg m+co2 m+nadph m, EC 1.1.1.42
   icit m Isocitrate + nadp m Nicotinamide adenine dinucleotide phosphate ⇌ nadph m Nicotinamide adenine dinucleotide phosphate - reduced + akg m 2-Oxoglutarate + co2 m CO2 CO2  (mitochondria)
   Genes: NP_215956

504. akg m+ala L m⇌glu L m+pyr m, EC 2.6.1.2
   ala L m L-Alanine + akg m 2-Oxoglutarate ⇌ pyr m Pyruvate + glu L m L-Glutamate  (mitochondria)
   Genes: NP_216159

505. pyr m+thmpp m⇌co2 m+2ahethmpp m
   pyr m Pyruvate + thmpp m Thiamine diphosphate ⇌ 2ahethmpp_m_2-(alpha-Hydroxyethyl)thiamine diphosphate + co2 m CO2 CO2  (mitochondria)
   Genes: NP_214648

506. lpam m+2ahethmpp m⇌thmpp m+adhlam m, EC 1.2.4.1
   2ahethmpp_m_2-(alpha-Hydroxyethyl)thiamine diphosphate + lpam m Lipoamide C8H15NOS2 ⇌ adhlam m S-Acetyldihydrolipoamide + thmpp m Thiamine diphosphate  (mitochondria)
   Genes: NP_216805

507. coa m+h m+adhlam m→accoa m+dhlam m
   coa m Coenzyme A + h m H+ + adhlam m S-Acetyldihydrolipoamide → accoa m Acetyl-CoA + dhlam m Dihydrolipoamide C8H17NOS2  (mitochondria)
   Genes: NP_217265

508. coa m+2maacoa m⇌accoa m+ppcoa m, EC 2.3.1.9, 2.3.1.16
   2maacoa m 2-Methyl-3-acetoacetyl-CoA + coa m Coenzyme A ⇌ ppcoa m Propanoyl-CoA + accoa m Acetyl-CoA  (mitochondria)
   Genes: NP_217557 or NP_215200 or NP_216736 or NP_218141 or YP_177985 or NP_214930 or NP_215204 or NP_215087

509. accoa m+gly m⇌coa m+2aobut m, EC 2.3.1.37, 2.3.1.29
   gly m Glycine + accoa m Acetyl-CoA ⇌ 2aobut m L-2-Amino-3-oxobutanoate + coa m Coenzyme A  (mitochondria)
   Genes: NP_217595

510. atp m+coa m+ppa m→amp m+ppcoa m+ppi m, EC 6.2.1.17
   coa m Coenzyme A + atp m ATP C10H12N5O13P3 + ppa m Propionate (n-C3:0) → ppcoa m Propanoyl-CoA + amp m AMP C10H12N5O7P + ppi m Diphosphate  (mitochondria)
   Genes: NP_214592

511. coa m+3mbutdhla m→dhlam m+ivcoa m
   coa m Coenzyme A + 3mbutdhla m S 3 Methylbutanoyl dihydrolipoamide C13H25NO2S2 → ivcoa m Isovaleryl-CoA + dhlam m Dihydrolipoamide C8H17NOS2  (mitochondria)
   Genes: NP_217265

512. dhlam m+nad m⇌h m+lpam m+nadh m, EC 1.8.1.4
   nad m Nicotinamide adenine dinucleotide + dhlam m Dihydrolipoamide C8H17NOS2 ⇌ h m H+ + lpam m Lipoamide C8H15NOS2 + nadh m Nicotinamide adenine dinucleotide - reduced  (mitochondria)
   Genes: NP_214563 or NP_216830 or NP_216337

513. nad m+3hmp m⇌h m+nadh m+mmalsa m
   nad m Nicotinamide adenine dinucleotide + 3hmp m 3-Hydroxy-2-methylpropanoate ⇌ mmalsa m S Methylmalonate semialdehyde C4H5O3 + h m H+ + nadh m Nicotinamide adenine dinucleotide - reduced  (mitochondria)
   Genes: NP_216026 or NP_215161

514. h m+malACP m+decACP m→ACP m+co2 m+3oxddACP m
   malACP m Malonyl-[acyl-carrier protein] + h m H+ + decACP m Decanoyl acyl carrier protein C10H19OX → 3oxddACP m 3-oxododecanoyl-acp + ACP m Acyl carrier protein + co2 m CO2 CO2  (mitochondria)
   Genes: NP_216329

515. h m+malACP m+butACP m→ACP m+co2 m+3oxhACP m
   malACP m Malonyl-[acyl-carrier protein] + butACP m Butyryl-ACP (n-C4:0ACP) + h m H+ → 3oxhACP m 3 Oxohexanoyl acyl carrier protein C6H9O2X + ACP m Acyl carrier protein + co2 m CO2 CO2  (mitochondria)
   Genes: NP_216329

516. aacoa m+h m+nadh m⇌nad m+3hbutcoa m
   aacoa m Acetoacetyl-CoA + h m H+ + nadh m Nicotinamide adenine dinucleotide - reduced ⇌ 3hbutcoa m S 3 Hydroxybutyryl CoA C25H38N7O18P3S + nad m Nicotinamide adenine dinucleotide  (mitochondria)
   Genes: NP_216026 or NP_215161

517. 1pyr5c m+2.0h2o m+nad m→glu L m+h m+nadh m, EC 1.2.1.88, 1.5.1.12
   1pyr5c m 1-Pyrroline-5-carboxylate + 2 h2o m H2O H2O + nad m Nicotinamide adenine dinucleotide → glu L m L-Glutamate + h m H+ + nadh m Nicotinamide adenine dinucleotide - reduced  (mitochondria)
   Genes: NP_214709 or NP_218275

518. h m+malACP m+hexACP m→ACP m+co2 m+3oxocACP m
   malACP m Malonyl-[acyl-carrier protein] + hexACP m Hexanoyl-ACP (n-C6:0ACP) + h m H+ → 3oxocACP m 3-oxooctanoyl-acp + ACP m Acyl carrier protein + co2 m CO2 CO2  (mitochondria)
   Genes: NP_216329

519. h m+nadh m+q6 m→nad m+q6h2 m, EC 1.6.99.3
   q6_m_Ubiquinone 6 C39H58O4 + h m H+ + nadh m Nicotinamide adenine dinucleotide - reduced → q6h2_m_Ubiquinol 6 C39H60O4 + nad m Nicotinamide adenine dinucleotide  (mitochondria)
   Genes: NP_217190

520. nad m+pro L m→1pyr5c m+2.0h m+nadh m, EC 1.5.1.2, 1.5.99.8
   nad m Nicotinamide adenine dinucleotide + pro L m L-Proline → 1pyr5c m 1-Pyrroline-5-carboxylate + 2 h m H+ + nadh m Nicotinamide adenine dinucleotide - reduced  (mitochondria)
   Genes: NP_216128

521. acACP m+h m+malACP m→ACP m+co2 m+actACP m
   malACP m Malonyl-[acyl-carrier protein] + acACP m Acetyl-ACP + h m H+ → actACP m Acetoacetyl-ACP + ACP m Acyl carrier protein + co2 m CO2 CO2  (mitochondria)
   Genes: NP_216329

522. h m+malACP m+palmACP m→ACP m+co2 m+3oxocdacp m
   malACP m Malonyl-[acyl-carrier protein] + palmACP m Palmitoyl-ACP (n-C16:0ACP) + h m H+ → 3oxocdacp m 3 Oxooctadecanoyl acp + ACP m Acyl carrier protein + co2 m CO2 CO2  (mitochondria)
   Genes: NP_216329

523. 4mop m+h m+lpam m→co2 m+3mbutdhla m
   4mop m 4-Methyl-2-oxopentanoate + h m H+ + lpam m Lipoamide C8H15NOS2 → 3mbutdhla m S 3 Methylbutanoyl dihydrolipoamide C13H25NO2S2 + co2 m CO2 CO2  (mitochondria)
   Genes: NP_216805 and NP_214648

524. atp m+hco3 m+3mb2coa m⇌adp m+h m+pi m+3mgcoa m, EC 6.4.1.4
   atp m ATP C10H12N5O13P3 + 3mb2coa m 3-Methylbut-2-enoyl-CoA + hco3 m Bicarbonate ⇌ h m H+ + 3mgcoa m 3-Methylglutaconyl-CoA + adp m ADP C10H12N5O10P2 + pi m Phosphate  (mitochondria)
   Genes: NP_216467 or NP_218394 or NP_217977 or YP_177790

525. h m+malACP m+myrsACP m→ACP m+co2 m+3oxhdACP m
   malACP m Malonyl-[acyl-carrier protein] + myrsACP m Myristoyl-ACP (n-C14:0ACP) + h m H+ → 3oxhdACP m 3-oxohexadecanoyl-acp + ACP m Acyl carrier protein + co2 m CO2 CO2  (mitochondria)
   Genes: NP_216329

526. h m+malACP m+octACP m→ACP m+co2 m+3oxdeACP m
   malACP m Malonyl-[acyl-carrier protein] + octACP m Octodecanoyl-ACP + h m H+ → ACP m Acyl carrier protein + 3oxdeACP m 3 Oxodecanoyl acyl carrier protein C10H17O2X + co2 m CO2 CO2  (mitochondria)
   Genes: NP_216329

527. ddcaACP m+h m+malACP m→ACP m+co2 m+3oxtdACP m
   malACP m Malonyl-[acyl-carrier protein] + ddcaACP m Dodecanoyl-ACP (n-C12:0ACP) + h m H+ → ACP m Acyl carrier protein + 3oxtdACP m 3 Oxotetradecanoyl acyl carrier protein C14H25O2X + co2 m CO2 CO2  (mitochondria)
   Genes: NP_216329

528. atp m+coa m+succ m⇌adp m+pi m+succoa m, EC 6.2.1.5
   succ m Succinate + coa m Coenzyme A + atp m ATP C10H12N5O13P3 ⇌ succoa m Succinyl-CoA + adp m ADP C10H12N5O10P2 + pi m Phosphate  (mitochondria)
   Genes: NP_218417

529. mal L m+nad m→co2 m+nadh m+pyr m, EC 1.1.1.38, 1.1.1.39
   mal L m L-Malate + nad m Nicotinamide adenine dinucleotide → pyr m Pyruvate + co2 m CO2 CO2 + nadh m Nicotinamide adenine dinucleotide - reduced  (mitochondria)
   Genes: NP_215816

530. fadh2 m+q6 m⇌fad m+q6h2 m, EC 1.3.5.1
   q6_m_Ubiquinone 6 C39H58O4 + fadh2 m Flavin adenine dinucleotide reduced ⇌ q6h2_m_Ubiquinol 6 C39H60O4 + fad m Flavin adenine dinucleotide oxidized  (mitochondria)
   Genes: NP_217238 or NP_217592 or NP_216767 or NP_217694

531. fad m+hxcoa m→fadh2 m+hxd2coa m
   fad m Flavin adenine dinucleotide oxidized + hxcoa m Hexanoyl-CoA (n-C6:0CoA) → fadh2 m Flavin adenine dinucleotide reduced + hxd2coa m Trans Hex 2 enoyl CoA C27H40N7O17P3S  (mitochondria)
   Genes: YP_177980 or NP_216726 or NP_216561 or NP_217669 or NP_217268 or YP_177808 or YP_177996 or NP_215874 or NP_217416 or NP_217737 or NP_216855 or NP_215630 or YP_177991 or NP_214941 or YP_009030035 or NP_216464

532. fad m+succ m⇌fadh2 m+fum m, EC 1.3.5.1
   succ m Succinate + fad m Flavin adenine dinucleotide oxidized ⇌ fadh2 m Flavin adenine dinucleotide reduced + fum m Fumarate  (mitochondria)
   Genes: NP_217238 or NP_217592 or NP_216767 or NP_217694

533. fad m+btcoa m→fadh2 m+butd2coa m
   btcoa m Butanoyl-CoA + fad m Flavin adenine dinucleotide oxidized → fadh2 m Flavin adenine dinucleotide reduced + butd2coa m Trans But 2 enoyl CoA C25H36N7O17P3S  (mitochondria)
   Genes: YP_177980 or NP_216726 or NP_216561 or NP_217669 or NP_217268 or YP_177808 or YP_177996 or NP_215874 or NP_217416 or NP_217737 or NP_216855 or NP_215630 or YP_177991 or NP_214941 or YP_009030035 or NP_216464

534. fad m+occoa m→fadh2 m+ocd2coa m
   occoa m Octanoyl-CoA (n-C8:0CoA) + fad m Flavin adenine dinucleotide oxidized → fadh2 m Flavin adenine dinucleotide reduced + ocd2coa m Trans Oct 2 enoyl CoA C29H44N7O17P3S  (mitochondria)
   Genes: YP_177980 or NP_216726 or NP_216561 or NP_217669 or NP_217268 or YP_177808 or YP_177996 or NP_215874 or NP_217416 or NP_217737 or NP_216855 or NP_215630 or YP_177991 or NP_214941 or YP_009030035 or NP_216464

535. fad m+tdcoa m→fadh2 m+tdd2coa m
   tdcoa m Tetradecanoyl-CoA (n-C14:0CoA) + fad m Flavin adenine dinucleotide oxidized → fadh2 m Flavin adenine dinucleotide reduced + tdd2coa m Trans Tetradec 2 enoyl CoA C35H56N7O17P3S  (mitochondria)
   Genes: YP_177980 or NP_216726 or NP_216561 or NP_217669 or NP_217268 or YP_177808 or YP_177996 or NP_215874 or NP_217416 or NP_217737 or NP_216855 or NP_215630 or YP_177991 or NP_214941 or YP_009030035 or NP_216464

536. fad m+ddcoa m→fadh2 m+ddd2coa m
   ddcoa m Dodecanoyl CoA n C120CoA C33H54N7O17P3S + fad m Flavin adenine dinucleotide oxidized → ddd2coa m Trans Dodec 2 enoyl CoA C33H52N7O17P3S + fadh2 m Flavin adenine dinucleotide reduced  (mitochondria)
   Genes: YP_177980 or NP_216726 or NP_216561 or NP_217669 or NP_217268 or YP_177808 or YP_177996 or NP_215874 or NP_217416 or NP_217737 or NP_216855 or NP_215630 or YP_177991 or NP_214941 or YP_009030035 or NP_216464

537. fad m+dccoa m→fadh2 m+dcd2coa m
   fad m Flavin adenine dinucleotide oxidized + dccoa m Decanoyl CoA C31H50N7O17P3S → fadh2 m Flavin adenine dinucleotide reduced + dcd2coa m Trans Dec 2 enoyl CoA C31H48N7O17P3S  (mitochondria)
   Genes: YP_177980 or NP_216726 or NP_216561 or NP_217669 or NP_217268 or YP_177808 or YP_177996 or NP_215874 or NP_217416 or NP_217737 or NP_216855 or NP_215630 or YP_177991 or NP_214941 or YP_009030035 or NP_216464

538. fad m+ivcoa m→fadh2 m+3mb2coa m, EC 1.3.8.7, 1.3.99.10, 1.3.8.4
   fad m Flavin adenine dinucleotide oxidized + ivcoa m Isovaleryl-CoA → fadh2 m Flavin adenine dinucleotide reduced + 3mb2coa m 3-Methylbut-2-enoyl-CoA  (mitochondria)
   Genes: NP_217737 or NP_216726 or NP_217669 or NP_216855 or NP_215630 or NP_217268 or YP_177991 or YP_009030035 or NP_214766 or NP_215874 or NP_217416

539. fad m+pmtcoa m→fadh2 m+hdd2coa m
   pmtcoa m Palmitoyl-CoA (n-C16:0CoA) + fad m Flavin adenine dinucleotide oxidized → fadh2 m Flavin adenine dinucleotide reduced + hdd2coa m Trans-Hexadec-2-enoyl-CoA  (mitochondria)
   Genes: YP_177980 or NP_216726 or NP_216561 or NP_217669 or NP_217268 or YP_177808 or YP_177996 or NP_215874 or NP_217416 or NP_217737 or NP_216855 or NP_215630 or YP_177991 or NP_214941 or YP_009030035 or NP_216464

540. ac m+atp m+coa m→accoa m+amp m+ppi m, EC 6.2.1.1
   coa m Coenzyme A + ac m Acetate + atp m ATP C10H12N5O13P3 → amp m AMP C10H12N5O7P + ppi m Diphosphate + accoa m Acetyl-CoA  (mitochondria)
   Genes: NP_214592

541. 2hh24dd c⇌2ohed c
   2hh24dd c 2-Hydroxyhepta-2-4-dienedioate ⇌ 2ohed c 2-Oxohept-3-ene-1,7-dioate  (cytosol)
   Genes: NP_216811

542. h2o c+2ohed c→24dhhed c
   2ohed c 2-Oxohept-3-ene-1,7-dioate + h2o c H2O H2O → 24dhhed c 2,4-Dihydroxyhept-2-enedioate  (cytosol)
   Genes: NP_214899

543. atp c+gdp c⇌adp c+gtp c, EC 2.7.4.6
   gdp c GDP C10H12N5O11P2 + atp c ATP C10H12N5O13P3 ⇌ adp c ADP C10H12N5O10P2 + gtp c GTP C10H12N5O14P3  (cytosol)
   Genes: NP_215477

544. atp c+ile L c+trnaile c→amp c+iletrna c+ppi c, EC 6.1.1.5
   ile L c L-Isoleucine + trnaile c TRNA(Ile) + atp c ATP C10H12N5O13P3 → amp c AMP C10H12N5O7P + iletrna c L-Isoleucyl-tRNA(Ile) + ppi c Diphosphate  (cytosol)
   Genes: NP_218336

545. cgly c+h2o c→cys L c+gly c, EC 3.4.13.18, 3.4.11.2, 3.4.11.1, 3.4.11.23
   cgly c Cys Gly C5H10N2O3S + h2o c H2O H2O → gly c Glycine + cys L c L-Cysteine  (cytosol)
   Genes: NP_217785 or NP_217988 or NP_217024

546. acser c+tsul c+trpdrd c→ac c+cys L c+h c+so3 c+trpdox c
   acser c O-Acetyl-L-serine + tsul c Thiosulfate + trpdrd c Reduced tryparedoxin XH2 → ac c Acetate + trpdox c Oxidized tryparedoxin X + h c H+ + cys L c L-Cysteine + so3 c Sulfite  (cytosol)
   Genes: NP_218272 or NP_215697

547. malt c+malttr c→glc D c+maltttr c, EC 2.4.1.25
   malttr c Maltotriose C18H32O16 + malt c Maltose C12H22O11 → maltttr c Maltotetraose + glc D c D-Glucose  (cytosol)
   Genes: NP_217853

548. malt c+maltttr c→glc D c+maltpt c, EC 2.4.1.25
   maltttr c Maltotetraose + malt c Maltose C12H22O11 → maltpt c Maltopentaose + glc D c D-Glucose  (cytosol)
   Genes: NP_217853

549. malt c+maltpt c→glc D c+malthx c, EC 2.4.1.25
   maltpt c Maltopentaose + malt c Maltose C12H22O11 → malthx c Maltohexaose + glc D c D-Glucose  (cytosol)
   Genes: NP_217853

550. malt c+malthx c→glc D c+malthp c, EC 2.4.1.25
   malthx c Maltohexaose + malt c Maltose C12H22O11 → glc D c D-Glucose + malthp c Maltoheptaose  (cytosol)
   Genes: NP_217853

551. g6p A c⇌f6p c
   g6p A c Alpha-D-glucose 6 phosphate → f6p c D-Fructose 6-phosphate  (cytosol)
   Genes: NP_216619 Closed in the default model.

552. cdpdhdecg c+h2o c→cmp c+2.0h c+pa160 c, EC 3.6.1.26
   cdpdhdecg c CDP-1,2-dihexadecanoylglycerol + h2o c H2O H2O → 2 h c H+ + cmp c CMP C9H12N3O8P + pa160 c 1,2-dihexadecanoyl-sn-glycerol 3-phosphate  (cytosol)
   Genes: NP_215179

553. murein5p5p p→ala D p+murein5px4p p
   murein5p5p p Two linked disacharide pentapeptide murein units (uncrosslinked, middle of chain) → ala D p D-Alanine + murein5px4p p Two disacharide linked murein units, pentapeptide crosslinked tetrapeptide (A2pm->D-ala) (middle of chain)  (periplasm)
   Genes: NP_217351

554. asp L c+atp c+trnaasp c→amp c+asptrna c+ppi c, EC 6.1.1.12, 6.1.1.23
   trnaasp c TRNA(Asp) + asp L c L-Aspartate + atp c ATP C10H12N5O13P3 → amp c AMP C10H12N5O7P + asptrna c L-Aspartyl-tRNA(Asp) + ppi c Diphosphate  (cytosol)
   Genes: YP_177783

555. amp m+atp m⇌2.0adp m, EC 2.7.4.3
   atp m ATP C10H12N5O13P3 + amp m AMP C10H12N5O7P ⇌ 2 adp m ADP C10H12N5O10P2  (mitochondria)
   Genes: NP_216374

556. 4abz c+6hmhptpp c→dhpt c+ppi c, EC 2.5.1.15
   6hmhptpp c 6-hydroxymethyl-dihydropterin pyrophosphate + 4abz c 4-Aminobenzoate → dhpt c Dihydropteroate + ppi c Diphosphate  (cytosol)
   Genes: NP_216046 or NP_215370

557. atp c+fpram c→adp c+air c+2.0h c+pi c, EC 6.3.3.1
   fpram c 2-(Formamido)-N1-(5-phospho-D-ribosyl)acetamidine + atp c ATP C10H12N5O13P3 → pi c Phosphate + adp c ADP C10H12N5O10P2 + 2 h c H+ + air c 5-amino-1-(5-phospho-D-ribosyl)imidazole  (cytosol)
   Genes: NP_215576

558. air c+atp c+hco3 c→5caiz c+adp c+h c+pi c, EC 6.3.4.18
   air c 5-amino-1-(5-phospho-D-ribosyl)imidazole + atp c ATP C10H12N5O13P3 + hco3 c Bicarbonate → pi c Phosphate + adp c ADP C10H12N5O10P2 + h c H+ + 5caiz c 5-phosphoribosyl-5-carboxyaminoimidazole  (cytosol)
   Genes: NP_218204

559. 5aizc c⇌5caiz c, EC 5.4.99.18
   5aizc c 5-amino-1-(5-phospho-D-ribosyl)imidazole-4-carboxylate ⇌ 5caiz c 5-phosphoribosyl-5-carboxyaminoimidazole  (cytosol)
   Genes: NP_214949

560. amp c+atp c⇌2.0adp c, EC 2.7.4.3
   amp c AMP C10H12N5O7P + atp c ATP C10H12N5O13P3 ⇌ 2 adp c ADP C10H12N5O10P2  (cytosol)
   Genes: NP_216374

561. 3c2hmp c⇌2ippm c+h2o c, EC 4.2.1.33
   3c2hmp c 3-Carboxy-2-hydroxy-4-methylpentanoate ⇌ 2ippm c 2-Isopropylmaleate + h2o c H2O H2O  (cytosol)
   Genes: NP_215817 and NP_216406

562. atp c+gtp c→amp c+gdptp c+h c, EC 2.7.6.5
   atp c ATP C10H12N5O13P3 + gtp c GTP C10H12N5O14P3 → amp c AMP C10H12N5O7P + gdptp c Guanosine 3'-diphosphate 5'-triphosphate + h c H+  (cytosol)
   Genes: NP_218307

563. gdptp c+h2o c→gtp c+ppi c, EC 3.1.7.2
   gdptp c Guanosine 3'-diphosphate 5'-triphosphate + h2o c H2O H2O → ppi c Diphosphate + gtp c GTP C10H12N5O14P3  (cytosol)
   Genes: NP_218307

564. cdpdodecg c+h2o c→cmp c+2.0h c+pa180 c, EC 3.6.1.26
   h2o c H2O H2O + cdpdodecg c CDP-1,2-dioctadecanoylglycerol → 2 h c H+ + cmp c CMP C9H12N3O8P + pa180 c 1,2-dioctadecanoyl-sn-glycerol 3-phosphate  (cytosol)
   Genes: NP_215179

565. atp c+dcmp c⇌adp c+dcdp c, EC 2.7.4.25, 2.7.4.14, 2.7.4.13
   dcmp c DCMP C9H12N3O7P + atp c ATP C10H12N5O13P3 ⇌ adp c ADP C10H12N5O10P2 + dcdp c DCDP C9H12N3O10P2  (cytosol)
   Genes: NP_216537

566. atp c+dcdp c⇌adp c+dctp c, EC 2.7.4.6
   dcdp c DCDP C9H12N3O10P2 + atp c ATP C10H12N5O13P3 ⇌ adp c ADP C10H12N5O10P2 + dctp c DCTP C9H12N3O13P3  (cytosol)
   Genes: NP_215477

567. 23dhacoa c+h2o c→3hadpcoa c, EC 4.2.1.17
   23dhacoa c 2,3-dehydroadipyl-CoA + h2o c H2O H2O → 3hadpcoa c (3S)-3-Hydroxyadipyl-CoA  (cytosol)
   Genes: YP_178004

568. prfp c⇌prlp c, EC 5.3.1.16
   prfp c 1-(5-Phosphoribosyl)-5-[(5-phosphoribosylamino)methylideneamino]imidazole-4-carboxamide ⇌ prlp c 5-[(5-phospho-1-deoxyribulos-1-ylamino)methylideneamino]-1-(5-phosphoribosyl)imidazole-4-carboxamide  (cytosol)
   Genes: NP_218060 or NP_216882

569. h2o m+hibcoa m→coa m+2.0h m+3hmp m
   hibcoa m S 3 Hydroxyisobutyryl CoA C25H38N7O18P3S + h2o m H2O H2O → coa m Coenzyme A + 2 h m H+ + 3hmp m 3-Hydroxy-2-methylpropanoate  (mitochondria)
   Genes: NP_218315

570. h2o c+frmd c→for c+nh4 c, EC 3.5.1.49
   frmd c Formamide + h2o c H2O H2O → for c Formate + nh4 c Ammonium  (cytosol)
   Genes: NP_217932 or YP_177932 or NP_217650

571. h2o c+hkndd c→h c+op4en c+succ c, EC 3.7.1.14
   h2o c H2O H2O + hkndd c 2-Hydroxy-6-oxonona-2,4-diene-1,9-dioate → h c H+ + op4en c 2-Oxopent-4-enoate + succ c Succinate  (cytosol)
   Genes: YP_177874

572. atp c+dump c⇌adp c+dudp c, EC 2.7.4.4, 2.7.4.9, 2.7.4.13
   dump c DUMP C9H11N2O8P + atp c ATP C10H12N5O13P3 ⇌ adp c ADP C10H12N5O10P2 + dudp c DUDP C9H11N2O11P2  (cytosol)
   Genes: NP_218386

573. atp c+2.0h2o c+5oxpro c→adp c+glu L c+h c+pi c, EC 3.5.2.9
   5oxpro c 5-Oxoproline + atp c ATP C10H12N5O13P3 + 2 h2o c H2O H2O → pi c Phosphate + adp c ADP C10H12N5O10P2 + h c H+ + glu L c L-Glutamate  (cytosol)
   Genes: NP_216978

574. cyan c+mercppyr c→h c+pyr c+tcynt c, EC 2.8.1.2
   cyan c Hydrogen cyanide + mercppyr c Mercaptopyruvate → h c H+ + tcynt c Thiocyanate + pyr c Pyruvate  (cytosol)
   Genes: NP_214865 or NP_216717 or NP_215394 or NP_214934

575. athr L c→acald c+gly c
   athr L c L-Allo-threonine → acald c Acetaldehyde + gly c Glycine  (cytosol)
   Genes: NP_218285 or NP_216057

576. atp c+ser L c+trnaser c→amp c+ppi c+sertrna c, EC 6.1.1.11
   trnaser c TRNA(Ser) + ser L c L-Serine + atp c ATP C10H12N5O13P3 → amp c AMP C10H12N5O7P + sertrna c L-Seryl-tRNA(Ser) + ppi c Diphosphate  (cytosol)
   Genes: YP_177813

577. gtp c+h2o c→cpmp c+ppi c, EC 4.1.99.18
   h2o c H2O H2O + gtp c GTP C10H12N5O14P3 → ppi c Diphosphate + cpmp c Cyclic pyranopterin monophosphate  (cytosol)
   Genes: NP_217834 and NP_216491 and NP_218021 and NP_218183 and NP_215962

578. thr L c→2obut c+nh4 c, EC 4.3.1.19
   thr L c L-Threonine → 2obut c 2-Oxobutanoate + nh4 c Ammonium  (cytosol)
   Genes: NP_214912

579. cdpdhdec9eg c+h2o c→cmp c+2.0h c+pa161 c, EC 3.6.1.26
   cdpdhdec9eg c CDP-1,2-dihexadec-9-enoylglycerol + h2o c H2O H2O → 2 h c H+ + cmp c CMP C9H12N3O8P + pa161 c 1,2-dihexadec-9-enoyl-sn-glycerol 3-phosphate  (cytosol)
   Genes: NP_215179

580. atp c+phe L c+trnaphe c→amp c+phetrna c+ppi c, EC 6.1.1.20
   trnaphe c TRNA(Phe) + phe L c L-Phenylalanine + atp c ATP C10H12N5O13P3 → amp c AMP C10H12N5O7P + phetrna c L-Phenylalanyl-tRNA(Phe) + ppi c Diphosphate  (cytosol)
   Genes: NP_216986 and NP_216394

581. cdpdddecg c+h2o c→cmp c+2.0h c+pa120 c, EC 3.6.1.26
   cdpdddecg c CDP-1,2-didodecanoylglycerol + h2o c H2O H2O → 2 h c H+ + cmp c CMP C9H12N3O8P + pa120 c 1,2-didodecanoyl-sn-glycerol 3-phosphate  (cytosol)
   Genes: NP_215179

582. g6p A c⇌g6p B c, EC 5.3.1.9, 5.1.3.15
   g6p A c Alpha-D-glucose 6 phosphate ⇌ g6p B c Beta D glucose 6 phosphate C6H11O9P  (cytosol)
   Genes: NP_216619

583. amp x+atp x⇌2.0adp x
   atp x ATP C10H12N5O13P3 + amp x AMP C10H12N5O7P ⇌ 2 adp x ADP C10H12N5O10P2  (peroxisome/glyoxysome)
   Genes: NP_216374

584. atp n+gln L n+h2o n+utp n→adp n+glu L n+2.0h n+pi n+ctp n
   gln L n L-Glutamine + utp n UTP C9H11N2O15P3 + atp n ATP C10H12N5O13P3 + h2o n H2O H2O → ctp n CTP C9H12N3O14P3 + glu L n L-Glutamate + 2 h n H+ + pi n Phosphate + adp n ADP C10H12N5O10P2  (nucleus)
   Genes: NP_214698

585. atp c+thr L c+trnathr c→amp c+ppi c+thrtrna c, EC 6.1.1.3
   thr L c L-Threonine + atp c ATP C10H12N5O13P3 + trnathr c TRNA(Thr) → amp c AMP C10H12N5O7P + ppi c Diphosphate + thrtrna c L-Threonyl-tRNA(Thr)  (cytosol)
   Genes: NP_216568

586. h2o c+tdecoa c→coa c+h c+ttdcea c
   tdecoa c Tetradecenoyl-CoA (n-C14:1CoA) + h2o c H2O H2O → h c H+ + ttdcea c Tetradecenoate (n-C14:1) + coa c Coenzyme A  (cytosol)
   Genes: NP_217276 or YP_177694

587. h2o c+progly c→gly c+pro L c
   progly c L-Prolinylglycine + h2o c H2O H2O → pro L c L-Proline + gly c Glycine  (cytosol)
   Genes: NP_217785

588. atp c+dgmp c⇌adp c+dgdp c, EC 2.7.4.8, 2.7.4.12, 2.7.4.13
   dgmp c DGMP C10H12N5O7P + atp c ATP C10H12N5O13P3 ⇌ adp c ADP C10H12N5O10P2 + dgdp c DGDP C10H12N5O10P2  (cytosol)
   Genes: YP_009030038

589. atp c+dgdp c⇌adp c+dgtp c, EC 2.7.4.6
   dgdp c DGDP C10H12N5O10P2 + atp c ATP C10H12N5O13P3 ⇌ adp c ADP C10H12N5O10P2 + dgtp c DGTP C10H12N5O13P3  (cytosol)
   Genes: NP_215477

590. h2o c+xtsn c→rib D c+xan c, EC 3.2.2.1
   xtsn c Xanthosine + h2o c H2O H2O → rib D c D-Ribose + xan c Xanthine  (cytosol)
   Genes: NP_216438

591. 6pgc c→2ddg6p c+h2o c, EC 4.2.1.12
   6pgc c 6-Phospho-D-gluconate → 2ddg6p c 2-Dehydro-3-deoxy-D-gluconate 6-phosphate + h2o c H2O H2O  (cytosol)
   Genes: NP_214943

592. atp c+gdp c→amp c+h c+ppgpp c, EC 2.7.6.5
   gdp c GDP C10H12N5O11P2 + atp c ATP C10H12N5O13P3 → amp c AMP C10H12N5O7P + ppgpp c Guanosine 3',5'-bis(diphosphate) + h c H+  (cytosol)
   Genes: NP_218307

593. h2o c+ppgpp c→gdp c+ppi c, EC 3.1.7.2
   ppgpp c Guanosine 3',5'-bis(diphosphate) + h2o c H2O H2O → gdp c GDP C10H12N5O11P2 + ppi c Diphosphate  (cytosol)
   Genes: NP_218307

594. ser L c→nh4 c+pyr c, EC 4.3.1.15, 4.3.1.19, 4.3.1.17
   ser L c L-Serine → pyr c Pyruvate + nh4 c Ammonium  (cytosol)
   Genes: NP_214912

595. 3ig3p c→g3p c+indole c, EC 4.1.2.8, 4.2.1.20
   3ig3p c C'-(3-Indolyl)-glycerol 3-phosphate → g3p c Glyceraldehyde 3-phosphate + indole c Indole  (cytosol)
   Genes: NP_214915 and NP_216762

596. indole c+ser L c→h2o c+trp L c, EC 4.2.1.122, 4.2.1.20
   indole c Indole + ser L c L-Serine → trp L c L-Tryptophan + h2o c H2O H2O  (cytosol)
   Genes: NP_214915 and NP_216762

597. h2o c+ncam c→nac c+nh4 c, EC 3.5.1.19
   ncam c Nicotinamide + h2o c H2O H2O → nac c Nicotinate + nh4 c Ammonium  (cytosol)
   Genes: NP_215326

598. g6p A x⇌g6p B x
   g6p_A_x_Alpha-D-glucose 6 phosphate ⇌ g6p_B_x_Beta D glucose 6 phosphate C6H11O9P  (peroxisome/glyoxysome)
   Genes: NP_216619

599. 2dda7p c→3dhq c+pi c, EC 4.2.3.4
   2dda7p c 2-Dehydro-3-deoxy-D-arabino-heptonate 7-phosphate → pi c Phosphate + 3dhq c 3-Dehydroquinate  (cytosol)
   Genes: NP_216969

600. atp c+skm c→adp c+h c+skm5p c, EC 2.7.1.71
   skm c Shikimate + atp c ATP C10H12N5O13P3 → adp c ADP C10H12N5O10P2 + h c H+ + skm5p c Shikimate 5-phosphate  (cytosol)
   Genes: NP_216716

601. cytd c+h2o c→csn c+rib D c, EC 3.2.2.3, 3.2.2.8
   cytd c Cytidine + h2o c H2O H2O → rib D c D-Ribose + csn c Cytosine  (cytosol)
   Genes: NP_216438

602. atp c+pnto R c→4ppan c+adp c+h c, EC 2.7.1.33
   pnto R c (R)-Pantothenate + atp c ATP C10H12N5O13P3 → adp c ADP C10H12N5O10P2 + h c H+ + 4ppan c D-4'-Phosphopantothenate  (cytosol)
   Genes: NP_217638

603. atp c+gal c→adp c+gal1p c+h c, EC 2.7.1.6
   gal c D-Galactose + atp c ATP C10H12N5O13P3 → adp c ADP C10H12N5O10P2 + h c H+ + gal1p c Alpha-D-Galactose 1-phosphate  (cytosol)
   Genes: NP_214687

604. 23dhmp c→3mop c+h2o c, EC 4.2.1.9
   23dhmp c (R)-2,3-Dihydroxy-3-methylpentanoate → 3mop c (S)-3-Methyl-2-oxopentanoate + h2o c H2O H2O  (cytosol)
   Genes: NP_214943

605. asp L c+o2 c→h c+h2o2 c+iasp c, EC 1.4.3.16
   asp L c L-Aspartate + o2 c O2 O2 → h2o2 c Hydrogen peroxide + h c H+ + iasp c Iminoaspartate  (cytosol)
   Genes: NP_217238 or NP_217592 or NP_216767 or NP_217694

606. h2o c+odecoa c→coa c+h c+ocdcea c
   h2o c H2O H2O + odecoa c Octadecenoyl-CoA (n-C18:1CoA) → h c H+ + ocdcea c Octadecenoate (n-C18:1) + coa c Coenzyme A  (cytosol)
   Genes: NP_217276 or YP_177694

607. h2o c+stcoa c→coa c+h c+ocdca c, EC 3.1.2.2
   stcoa c Stearoyl-CoA (n-C18:0CoA) + h2o c H2O H2O → h c H+ + ocdca c Octadecanoate (n-C18:0) + coa c Coenzyme A  (cytosol)
   Genes: NP_217276 or YP_177694

608. atp c+thmmp c→adp c+thmpp c, EC 2.7.4.16
   thmmp c Thiamin monophosphate + atp c ATP C10H12N5O13P3 → adp c ADP C10H12N5O10P2 + thmpp c Thiamine diphosphate  (cytosol)
   Genes: NP_215212

609. dhor S c+q8 c→orot c+q8h2 c
   dhor S c (S)-Dihydroorotate + q8 c Ubiquinone-8 → q8h2 c Ubiquinol-8 + orot c Orotate C5H3N2O4  (cytosol)
   Genes: NP_216238

610. acser c+tsul c→ac c+scys L c, EC 2.5.1.47
   acser c O-Acetyl-L-serine + tsul c Thiosulfate → ac c Acetate + scys L c S-Sulfo-L-cysteine  (cytosol)
   Genes: NP_218272 or NP_215697

611. tdecoa c→td2coa c, EC 5.3.3.8
   tdecoa c Tetradecenoyl-CoA (n-C14:1CoA) → td2coa c Trans-Tetradec-2-enoyl-CoA  (cytosol)
   Genes: YP_178004

612. atp c+ribflv c→adp c+fmn c+h c, EC 2.7.1.26
   ribflv c Riboflavin C17H20N4O6 + atp c ATP C10H12N5O13P3 → adp c ADP C10H12N5O10P2 + h c H+ + fmn c FMN C17H19N4O9P  (cytosol)
   Genes: NP_215702

613. frdp c+h2o c+pheme c→hemeO c+ppi c
   pheme c Protoheme C34H30FeN4O4 + frdp c Farnesyl diphosphate + h2o c H2O H2O → hemeO c Heme O C49H56FeN4O5 + ppi c Diphosphate  (cytosol)
   Genes: NP_215610

614. glu5sa m+h2o m+nadp m→glu L m+2.0h m+nadph m, EC 1.5.1.12
   glu5sa m L-Glutamate 5-semialdehyde + h2o m H2O H2O + nadp m Nicotinamide adenine dinucleotide phosphate → nadph m Nicotinamide adenine dinucleotide phosphate - reduced + glu L m L-Glutamate + 2 h m H+  (mitochondria)
   Genes: NP_214709 or NP_218275

615. h2o x+nad x+imp x→h x+nadh x+xmp x
   nad x Nicotinamide adenine dinucleotide + imp x IMP C10H11N4O8P + h2o x H2O H2O → xmp x Xanthosine 5'-phosphate + nadh x Nicotinamide adenine dinucleotide - reduced + h x H+  (peroxisome/glyoxysome)
   Genes: NP_218157 or NP_215693

616. 4r5au c+db4p c→dmlz c+2.0h2o c+pi c, EC 2.5.1.78, 2.5.1.9
   db4p c 3,4-dihydroxy-2-butanone 4-phosphate + 4r5au c 4-(1-D-Ribitylamino)-5-aminouracil → pi c Phosphate + dmlz c 6,7-Dimethyl-8-(1-D-ribityl)lumazine + 2 h2o c H2O H2O  (cytosol)
   Genes: NP_217023

617. atp n+nh4 n+utp n→adp n+2.0h n+pi n+ctp n
   utp n UTP C9H11N2O15P3 + nh4 n Ammonium + atp n ATP C10H12N5O13P3 → ctp n CTP C9H12N3O14P3 + 2 h n H+ + pi n Phosphate + adp n ADP C10H12N5O10P2  (nucleus)
   Genes: NP_214698

618. atp x+r5p x→amp x+h x+prpp x
   atp x ATP C10H12N5O13P3 + r5p_x_Alpha-D-Ribose 5-phosphate → prpp x 5-Phospho-alpha-D-ribose 1-diphosphate + amp x AMP C10H12N5O7P + h x H+  (peroxisome/glyoxysome)
   Genes: NP_214584

619. cdpdtdecg c+h2o c→cmp c+2.0h c+pa140 c, EC 3.6.1.26
   cdpdtdecg c CDP-1,2-ditetradecanoylglycerol + h2o c H2O H2O → 2 h c H+ + cmp c CMP C9H12N3O8P + pa140 c 1,2-ditetradecanoyl-sn-glycerol 3-phosphate  (cytosol)
   Genes: NP_215179

620. bglycogen c→glycogen c, EC 2.4.1.18
   bglycogen c Branching glycogen → glycogen c Glycogen C6H10O5  (cytosol)
   Genes: NP_215664

621. glycogen c→bglycogen c, EC 2.4.1.18
   glycogen c Glycogen C6H10O5 → bglycogen c Branching glycogen  (cytosol)
   Genes: NP_216954

622. atp c+tag6p D c→adp c+h c+tagdp D c, EC 2.7.1.11, 2.7.1.144, 2.7.1.56
   atp c ATP C10H12N5O13P3 + tag6p D c D-Tagatose 6-phosphate → adp c ADP C10H12N5O10P2 + h c H+ + tagdp D c D-Tagatose 1,6-biphosphate  (cytosol)
   Genes: NP_215315

623. lac L c+q8 c→pyr c+q8h2 c, EC 1.1.2.3
   lac L c L-Lactate + q8 c Ubiquinone-8 → q8h2 c Ubiquinol-8 + pyr c Pyruvate  (cytosol)
   Genes: NP_215698 or NP_218231

624. udcpp c+udpLa4fn c→uLa4fn c+udp c
   udcpp c Undecaprenyl phosphate + udpLa4fn c Uridine 5''-diphospho-{beta}-4-deoxy-4-formamido-L-arabinose → uLa4fn c Undecaprenyl phosphate-4-amino-4-formyl-L-arabinose + udp c UDP C9H11N2O12P2  (cytosol)
   Genes: NP_214570

625. h2o c+4.0ppbng c→hmbil c+4.0nh4 c, EC 4.3.1.8, 2.5.1.61
   4 ppbng c Porphobilinogen + h2o c H2O H2O → hmbil c Hydroxymethylbilane + 4 nh4 c Ammonium  (cytosol)
   Genes: NP_215162